GCA_003269275.1 (dienerlab/2026_strain_course): mandelate degradation I
Organism: an organism or community that the file does not name
9 reactions and 1 gene.

- H2O + NAD + p-Hydroxybenzaldehyde ⇌ 2 H+ + NADH + 4-Hydroxybenzoate in the cytosol. 4-hydroxybenzaldehyde:NAD+ oxidoreductase (EC 1.2.1.28), encoded by QLTS01000010_1_41.
- H2O + NADP + p-Hydroxybenzaldehyde ⇌ 2 H+ + NADPH + 4-Hydroxybenzoate in the cytosol. 4-Hydroxybenzaldehyde:NADP+ oxidoreductase (EC 1.2.1.96), encoded by QLTS01000010_1_41.
- H2O + NAD + Benzaldehyde ⇌ 2 H+ + NADH + Benzoate in the cytosol. Benzaldehyde:NAD+ oxidoreductase (EC 1.2.1.29), encoded by QLTS01000010_1_41.
- H2O + NADP + p-Tolualdehyde ⇌ 2 H+ + NADPH + Toluate in the cytosol. p-Methylbenzaldehyde:NADP+ oxidoreductase (EC 1.2.1.28), encoded by QLTS01000010_1_41.
- H2O + NAD + p-Tolualdehyde ⇌ 2 H+ + NADH + Toluate in the cytosol. Benzaldehyde dehydrogenase (EC 1.2.1.28), encoded by QLTS01000010_1_41.
- H2O + NADP + o-Tolualdehyde ⇌ 2 H+ + NADPH + o-Toluate in the cytosol. rxn03934 (EC 1.2.1.28), encoded by QLTS01000010_1_41.
- H2O + NADP + m-Tolualdehyde ⇌ 2 H+ + NADPH + m-toluate in the cytosol. rxn03935 (EC 1.2.1.28), encoded by QLTS01000010_1_41.
- H2O + NAD + m-Tolualdehyde ⇌ 2 H+ + NADH + m-toluate in the cytosol. Benzaldehyde dehydrogenase (EC 1.2.1.28), encoded by QLTS01000010_1_41.
- H2O + NAD + 3-Hydroxybenzaldehyde ⇌ 2 H+ + NADH + 3-Hydroxybenzoate in the cytosol. 3-hydroxybenzaldehyde:NAD+ oxidoreductase (EC 1.2.1.28), encoded by QLTS01000010_1_41.